Lysine metabolism in Streptococcus constellatus subsp. constellatus SK53
Subsystem of AGORA 1.03 Streptococcus constellatus subsp. constellatus SK53, a genome-scale metabolic model of Streptococcus constellatus subsp. constellatus SK53. It holds 5 reactions and 2 genes.

- LL-2,6-Diaminoheptanedioate + 2-Oxoglutarate <-> L-glutamate(1-) + H2O + H+ + 2,3,4,5-Tetrahydrodipicolinate in the cytosol. L,L-diaminopimelate aminotransferase, no gene assigned.
- 2-Oxoglutarate + N6-Acetyl-LL-2,6-diaminoheptanedioate <-> N Acetyl L 2 amino 6 oxopimelate + L-glutamate(1-) in the cytosol. Acetyl-L,L-diaminopimelate aminotransferase, encoded by g.24158.CDS.1343.
- N2-Acetyl-L-aminoadipyl-delta-phosphate + NADPH -> N2-Acetyl-L-aminoadipate semialdehyde + NADP+ + phosphate in the cytosol. Lysine biosynthesis AAA pathway 2/AcetylCoA to Lysine, encoded by g.24158.CDS.1175.
- LL-2,6-Diaminoheptanedioate <-> meso-2,6-Diaminoheptanedioate in the cytosol. diaminopimelate epimerase (EC 5.1.1.7), no gene assigned.
- L-2-Amino-6-oxopimelate -> H2O + H+ + 2,3,4,5-Tetrahydrodipicolinate in the cytosol. L-2-Amino-6-oxopimelate conversion to 2,3,4,5-Tetrahydrodipicolinate (spontaneous), encoded by unknown gene.

Genes: g.24158.CDS.1175, g.24158.CDS.1343